525283.9 (emmamglass/Bacterial_Pathogens_GENRE_Database): Citrate cycle (TCA cycle)
Organism: Fusobacterium nucleatum subsp. nucleatum ATCC 23726
4 reactions and 7 genes.
The model file names no subsystems; reactions are grouped by the subsystem or pathway that their identifiers have in BiGG, VMH, KEGG or MetaCyc, so a group may be only a fragment of its pathway.
Identifiers like fnu:FN0050 are KEGG genes, often of other species, which seem to stand in for this genome's matching genes.

- Succinate + Q <-> Fumarate + QH2 in the cytosol. Complex_II (EC 1.3.5.1), encoded by fnu:FN0050 or fne:FSDG_02269 or tphg:FUT81_04595 or fva:FV113G1_03730.
- L-Malate <-> H2O + Fumarate in the cytosol. Fumarate Hydratase (EC 4.2.1.2), encoded by ccv:CCV52592_0433.
- Isocitrate + NAD -> NADH + CO2 + 2-Oxoglutarate in the cytosol. Isocitrate dehydrogenase (NAD+) (EC 1.1.1.286, 1.1.1.41), encoded by lba:Lebu_1446.
- ATP + Pyruvate + H2CO3 -> ADP + Phosphate + Oxaloacetate + H+ in the cytosol. Pyruvic Carboxylase (EC 6.4.1.1), encoded by acou:A5CBH24_22560.